Pathway: Porphyrin metabolism - Bibersteinia trehalosi USDA-ARS-USMARC-190
KEGG pathway btra00860
Organism: Bibersteinia trehalosi USDA-ARS-USMARC-190 (Prokaryotes > Bacteria > other Gammaproteobacteria > Bibersteinia)
Genes are placed on KEGG's reference pathway by orthology. The organism may not use every step.
Class: Metabolism > Metabolism of cofactors and vitamins

Porphyrins are a group of chemical compounds with the backbone ring structure consisting of four linked pyrrole units. Metal complexes of porphyrins, as well as those of corrinoids with the one-carbon shorter ring structure, play important biological roles. They include iron-containing heme, magnesium-containing chlorophyll, nickel-containing coenzyme F430 and cobalt-containing cobamide (such as vitamin B12 coenzyme) as shown in this map.

Heme biosynthesis, plants and bacteria, glutamate => heme (module M00121, complete in this genome):
Step 1: L-Glutamate => L-Glutamyl-tRNA(Glu). tRNA(Glu) + L-Glutamate + ATP <=> L-Glutamyl-tRNA(Glu) + Diphosphate + AMP (R05578, EC 6.1.1.17). Catalysed by glutamyl-tRNA synthetase: F544_17560.
Step 2: L-Glutamyl-tRNA(Glu) => (S)-4-Amino-5-oxopentanoate. L-Glutamyl-tRNA(Glu) + NADPH + H+ <=> (S)-4-Amino-5-oxopentanoate + tRNA(Glu) + NADP+ (R04109, EC 1.2.1.70). Catalysed by glutamyl-tRNA reductase: F544_14380.
Step 3: (S)-4-Amino-5-oxopentanoate => 5-Aminolevulinate. 5-Aminolevulinate <=> (S)-4-Amino-5-oxopentanoate (R02272, EC 5.4.3.8). Catalysed by glutamate-1-semialdehyde 2,1-aminomutase: F544_21870.
Step 4: 5-Aminolevulinate => Porphobilinogen. 2 5-Aminolevulinate <=> Porphobilinogen + 2 H2O (R00036, EC 4.2.1.24). Catalysed by porphobilinogen synthase: F544_20500.
Step 5: Porphobilinogen => Hydroxymethylbilane. 4 Porphobilinogen + H2O <=> Hydroxymethylbilane + 4 Ammonia (R00084, EC 2.5.1.61). Catalysed by hydroxymethylbilane synthase: F544_8680.
Step 6: Hydroxymethylbilane => Uroporphyrinogen III. Hydroxymethylbilane <=> Uroporphyrinogen III + H2O (R03165, EC 4.2.1.75). Catalysed by uroporphyrinogen-III synthase: F544_8690.
Step 7: Uroporphyrinogen III => Coproporphyrinogen III. Uroporphyrinogen III <=> Coproporphyrinogen III + 4 CO2 (R03197, EC 4.1.1.37). Catalysed by uroporphyrinogen decarboxylase: F544_16780.
Step 8: Coproporphyrinogen III => Protoporphyrinogen IX. Coproporphyrinogen III + 2 S-Adenosyl-L-methionine <=> Protoporphyrinogen IX + 2 CO2 + 2 L-Methionine + 2 5'-Deoxyadenosine (R06895, EC 1.3.98.3). Catalysed by oxygen-independent coproporphyrinogen III oxidase: F544_14640.
Step 9: Protoporphyrinogen IX => Protoporphyrin. Protoporphyrinogen IX + 3 Quinone <=> Protoporphyrin + 3 Hydroquinone (R09489, EC 1.3.5.3). Catalysed by menaquinone-dependent protoporphyrinogen oxidase: F544_21700.
Step 10: Protoporphyrin => Heme. Protoporphyrin + Fe2+ <=> Heme + 2 H+ (R00310, EC 4.98.1.1). Catalysed by protoporphyrin/coproporphyrin ferrochelatase: F544_19040.

Further reactions:
  Uroporphyrinogen III => Precorrin 2. 2 S-Adenosyl-L-methionine + Uroporphyrinogen III <=> 2 S-Adenosyl-L-homocysteine + Precorrin 2 (R03194, EC 2.1.1.107). Catalysed by uroporphyrin-III C-methyltransferase: F544_8700.
  Coproporphyrin III => Fe-coproporphyrin III. Fe-coproporphyrin III + 2 H+ <=> Coproporphyrin III + Fe2+ (R11329, EC 4.99.1.9). Catalysed by protoporphyrin/coproporphyrin ferrochelatase: F544_19040.
  Uroporphyrinogen I => Coproporphyrinogen I. Uroporphyrinogen I <=> Coproporphyrinogen I + 4 CO2 (R04972, EC 4.1.1.37). Catalysed by uroporphyrinogen decarboxylase: F544_16780.
  Fe2+ => Fe3+. Oxygen + 4 Fe2+ + 4 H+ <=> 4 Fe3+ + 2 H2O (R00078, EC 1.16.3.1). Catalysed by bacterioferritin: F544_730.
  Heme => Biliverdin-IX-delta + Fe2+. Heme + 3 Reduced acceptor + 3 Oxygen <=> Biliverdin-IX-delta + CO + Fe2+ + 3 Acceptor + 3 H2O (R11816, EC 1.14.99.58). Catalysed by heme oxygenase (biliverdin-IX-beta and delta-forming): F544_1660.
  Heme => Biliverdin-IX-beta + Fe2+. Heme + 3 Reduced acceptor + 3 Oxygen <=> Biliverdin-IX-beta + CO + Fe2+ + 3 Acceptor + 3 H2O (R11817, EC 1.14.99.58). Catalysed by heme oxygenase (biliverdin-IX-beta and delta-forming): F544_1660.

Modules complete in this genome:
  Heme biosynthesis, plants and bacteria, glutamate => heme (M00121)
